# Taurine and hypotaurine metabolism - Rhodothermus marinus SG0.5JP17-172
KEGG pathway rmg00430
Organism: Rhodothermus marinus SG0.5JP17-172 (Prokaryotes > Bacteria > Rhodothermota > Rhodothermus)
The steps and any description are KEGG's general ones. This genome's genes are matched to them by orthology.
Class: Metabolism > Metabolism of other amino acids

## Reactions
Taurine => 5-L-Glutamyl-taurine. (5-L-Glutamyl)-peptide + Taurine <=> Peptide + 5-L-Glutamyl-taurine (R01687, EC 2.3.2.2). Catalysed by gamma-glutamyltranspeptidase / glutathione hydrolase: Rhom172_0764, Rhom172_2557.
L-Alanine <=> Pyruvate. L-Alanine + NAD+ + H2O <=> Pyruvate + Ammonia + NADH + H+ (R00396, EC 1.4.1.1). Catalysed by alanine dehydrogenase: Rhom172_0462.
